One subsystem of Path2Models BMID000000142076, a genome-scale metabolic model of Mycoplasma genitalium M2288: 9 reactions and 5 genes.
The model assigns no subsystems; reactions are grouped by the KEGG pathway of their KEGG reaction, so a group may be only a fragment of its pathway. Arrows are two-way because the pipeline did not curate directions.

1. D-fructose-1,6-bisphosphate D-glyceraldehyde-3-phosphate-lyase (glycerone-phosphate-forming), EC 4.1.2.13
   D-fructofuranose 1,6-bisphosphate(4-) ⇌ D-glyceraldehyde 3-phosphate + glycerone phosphate  (intracellular)
   Genes: CM5_00105

2. D-glyceraldehyde-3-phosphate aldose-ketose-isomerase, EC 5.3.1.1
   glycerone phosphate ⇌ D-glyceraldehyde 3-phosphate  (intracellular)
   Genes: CM5_02500

3. D-Fructose 1-phosphate D-glyceraldehyde-3-phosphate-lyase, EC 4.1.2.13
   D-glyceraldehyde + glycerone phosphate ⇌ D-fructofuranose 1-phosphate(2-)  (intracellular)
   Genes: CM5_00105

4. Protein-N(pai)-phosphohistidine:sugar N(pai)-phosphotransferase, EC 2.7.1.69
   2 H(+) + Protein histidine + D-fructofuranose 1-phosphate(2-) ⇌ beta-D-fructofuranose + Protein N(pi)-phospho-L-histidine  (intracellular)
   Genes: CM5_00335

5. ATP:D-fructose 1-phosphotransferase, EC 2.7.1.3
   H(+) + ADP + D-fructofuranose 1-phosphate(2-) ⇌ beta-D-fructofuranose + ATP  (intracellular)
   Genes: CM5_00335

6. ATP:D-fructose-1-phosphate 6-phosphotransferase, EC 2.7.1.56
   H(+) + D-fructofuranose 1,6-bisphosphate(4-) + ADP ⇌ ATP + D-fructofuranose 1-phosphate(2-)  (intracellular)
   Genes: CM5_00340

7. ATP:D-fructose-6-phosphate 1-phosphotransferase, EC 2.7.1.11
   H(+) + D-fructofuranose 1,6-bisphosphate(4-) + ADP ⇌ ATP + beta-D-fructofuranose 6-phosphate(2-)  (intracellular)
   Genes: CM5_01255

8. D-Fructose-1,6-bisphosphate 1-phosphohydrolase, EC 3.1.3.11
   H2O + D-fructofuranose 1,6-bisphosphate(4-) ⇌ beta-D-fructofuranose 6-phosphate(2-) + phosphate  (intracellular)
   Genes: CM5_01255

9. diphosphate:D-fructose-6-phosphate 1-phosphotransferase, EC 2.7.1.90
   H(+) + D-fructofuranose 1,6-bisphosphate(4-) + phosphate ⇌ diphosphate(3-) + beta-D-fructofuranose 6-phosphate(2-)  (intracellular)
   Genes: CM5_01255

Subsystem: Fructose and mannose metabolism